Pathway: Chlorocyclohexane and chlorobenzene degradation - Actinoplanes sp. L3-i22
KEGG pathway actl00361
Organism: Actinoplanes sp. L3-i22 (Prokaryotes > Bacteria > Actinomycetota > Actinoplanes)
Genes are placed on KEGG's reference pathway by orthology. The organism may not use every step.
Only part of this genome's gene assignments is listed here.
Class: Metabolism > Xenobiotics biodegradation and metabolism

Reactions:
2-Chloromaleylacetate => 2-Maleylacetate. 2-Chloromaleylacetate + NADH <=> 2-Maleylacetate + NAD+ + Cl- (R05355, EC 1.3.1.32). Catalysed by maleylacetate reductase: L3i22_033050.
Benzene-1,2,4-triol => 2-Maleylacetate. Benzene-1,2,4-triol + Oxygen <=> 2-Maleylacetate (R03891, EC 1.13.11.37). Catalysed by hydroxyquinol 1,2-dioxygenase: L3i22_033040.
2,5-Dichloro-carboxymethylenebut-2-en-4-olide => 2,5-Dichloro-4-oxohex-2-enedioate. 2,5-Dichloro-carboxymethylenebut-2-en-4-olide + H2O <=> 2,5-Dichloro-4-oxohex-2-enedioate (R06835, EC 3.1.1.45). Catalysed by carboxymethylenebutenolidase: L3i22_054670, L3i22_104940.
2,5-Dichloro-4-oxohex-2-enedioate => 2-Chloro-3-oxoadipate. 2,5-Dichloro-4-oxohex-2-enedioate + 2 NADH + 2 H+ <=> 2-Chloro-3-oxoadipate + Hydrochloric acid + 2 NAD+ (R06848, EC 1.3.1.32). Catalysed by maleylacetate reductase: L3i22_033050.
cis-2-Chloro-4-carboxymethylenebut-2-en-1,4-olide => 2-Chloromaleylacetate. cis-2-Chloro-4-carboxymethylenebut-2-en-1,4-olide + H2O <=> 2-Chloromaleylacetate (R05511, EC 3.1.1.45). Catalysed by carboxymethylenebutenolidase: L3i22_054670, L3i22_104940.
trans-4-Carboxymethylenebut-2-en-4-olide => 2-Maleylacetate. trans-4-Carboxymethylenebut-2-en-4-olide + H2O <=> 2-Maleylacetate (R06838, EC 3.1.1.45). Catalysed by carboxymethylenebutenolidase: L3i22_054670, L3i22_104940.
2,4-Dichlorophenol => 3,5-Dichlorocatechol. 2,4-Dichlorophenol + Oxygen + NADPH + H+ <=> 3,5-Dichlorocatechol + NADP+ + H2O (R03997, EC 1.14.13.20). Catalysed by 2,4-dichlorophenol 6-monooxygenase: L3i22_033060.
4-Chlorophenol => 4-Chlorocatechol. 4-Chlorophenol + Oxygen + NADPH + H+ <=> 4-Chlorocatechol + NADP+ + H2O (R05441, EC 1.14.13.20). Catalysed by 2,4-dichlorophenol 6-monooxygenase: L3i22_033060.
cis-4-Carboxymethylenebut-2-en-4-olide => 2-Maleylacetate. cis-4-Carboxymethylenebut-2-en-4-olide + H2O <=> 2-Maleylacetate (R03893, EC 3.1.1.45). Catalysed by carboxymethylenebutenolidase: L3i22_054670, L3i22_104940.
Protoanemonin => cis-Acetylacrylate. Protoanemonin + H2O <=> cis-Acetylacrylate (R05510, EC 3.1.1.45). Catalysed by carboxymethylenebutenolidase: L3i22_054670, L3i22_104940.
2,3,5-Trichlorodienelactone => 2,3,5-Trichloromaleylacetate. 2,3,5-Trichlorodienelactone + H2O <=> 2,3,5-Trichloromaleylacetate (R09136, EC 3.1.1.45). Catalysed by carboxymethylenebutenolidase: L3i22_054670, L3i22_104940.
2,3,5-Trichloromaleylacetate => 2,4-Dichloro-3-oxoadipate. 2,3,5-Trichloromaleylacetate + 2 NADH + 2 H+ <=> 2,4-Dichloro-3-oxoadipate + 2 NAD+ + Hydrochloric acid (R09137, EC 1.3.1.32). Catalysed by maleylacetate reductase: L3i22_033050.
2,3,5-Trichloromaleylacetate => 2,4-Dichloro-3-oxoadipate. 2,3,5-Trichloromaleylacetate + 2 NADPH + 2 H+ <=> 2,4-Dichloro-3-oxoadipate + 2 NADP+ + Hydrochloric acid (R09138, EC 1.3.1.32). Catalysed by maleylacetate reductase: L3i22_033050.
